A KEGG organism pathway
Organism: Brucella anthropi ATCC 49188 (Prokaryotes > Bacteria > Alphaproteobacteria > Brucella)
The steps and any description are KEGG's general ones. This genome's genes are matched to them by orthology.

[Genes]
- Oant_3376: acetyltransferase, CysE/LacA/LpxA/NodL family [K03818; EC 2.3.1.-]
- Oant_3380: glycosyl transferase family 4 [K02851; EC 2.7.8.33, 2.7.8.35]
- Oant_1926: serine O-acetyltransferase [K00640; EC 2.3.1.30]
- Oant_1680: acyltransferase 3 [K16568]

Name of this pathway: Exopolysaccharide biosynthesis - Brucella anthropi ATCC 49188
KEGG pathway oan00543
Class: Metabolism > Glycan biosynthesis and metabolism
